Vancomycin resistance - Burkholderia thailandensis MSMB121
KEGG pathway btd01502
Organism: Burkholderia thailandensis MSMB121 (Prokaryotes > Bacteria > Betaproteobacteria > Burkholderia)
Derived from the reference map by orthology, which does not show that the pathway is active here.
Class: Human Diseases > Drug resistance: antimicrobial

## Genes
ddpX (BTI_5768): D-alanyl-D-alanine dipeptidase [K08641; EC 3.4.13.22]
BTI_583: D-alanine--D-alanine ligase family protein [K01921; EC 6.3.2.4]
alr (BTI_1452): alanine racemase [K01775; EC 5.1.1.1]
alr (BTI_5530): alanine racemase [K01775; EC 5.1.1.1]
murF (BTI_577): UDP-N-acetylmuramoyl-tripeptide--D-alanyl-D-alanine ligase family protein [K01929; EC 6.3.2.10]
mraY (BTI_578): phospho-N-acetylmuramoyl-pentapeptide-transferase [K01000; EC 2.7.8.13]
murG (BTI_581): undecaprenyldiphospho-muramoylpentapeptide beta-N-acetylglucosaminyltransferase [K02563; EC 2.4.1.227]
